Full_Data_Base.xml (MarindeMasLab/THG_The-Human-GEM-protocol): Drug metabolism - other enzymes
Organism: an organism or community that the file does not name
56 reactions and 64 genes.

1. R08236_cytosol (R08236_c), EC 2.1.1.67
   6-Mercaptopurine + S-Adenosyl-L-methionine → 6-Methylmercaptopurine + S-Adenosyl-L-homocysteine + H+  (cytosol)
   Genes: TPMT

2. R08238_cytosol (R08238_c), EC 2.4.2.8
   6-Methylmercaptopurine + 5-Phospho-alpha-D-ribose 1-diphosphate + 2 H+ → 6-Methylthiopurine 5'-monophosphate ribonucleotide + Diphosphate  (cytosol)
   Genes: HPRT1

3. R08220_cytosol (R08220_c), EC 3.1.1.1
   Capecitabine + H2O → 5'-Deoxy-5-fluorocytidine + 1-Pentanol + CO2  (cytosol)
   Genes: CES5A or CES1 or CES3 or CES4A or CES2 or ESD

4. R08221_cytosol (R08221_c), EC 3.5.4.5
   5'-Deoxy-5-fluorocytidine + H2O → 5'-Deoxy-5-fluorouridine + Ammonia  (cytosol)
   Genes: CDA

5. R08222_cytosol (R08222_c), EC 2.4.2.4
   5'-Deoxy-5-fluorouridine + Orthophosphate + 2 H+ → 5-FU + 5-Deoxyribose-1-phosphate  (cytosol)
   Genes: TYMP

6. R08226_cytosol (R08226_c), EC 1.3.1.2
   5-FU + NADPH + H+ → 5,6-Dihydro-5-fluorouracil + NADP+  (cytosol)
   Genes: DPYD

7. R08227_cytosol (R08227_c), EC 3.5.2.2
   5,6-Dihydro-5-fluorouracil + H2O → alpha-Fluoro-beta-ureidopropionic acid  (cytosol)
   Genes: DPYS

8. R08228_cytosol (R08228_c), EC 3.5.1.6
   alpha-Fluoro-beta-ureidopropionic acid + H2O → alpha-Fluoro-beta-alanine + CO2 + Ammonia  (cytosol)
   Genes: UPB1

9. R08230_cytosol (R08230_c), EC 2.4.2.4
   5-FU + 2-Deoxy-D-ribose 1-phosphate → 5-Fluorodeoxyuridine + Orthophosphate  (cytosol)
   Genes: TYMP

10. R08233_cytosol (R08233_c), EC 2.7.1.21
   5-Fluorodeoxyuridine + ATP + H+ → 5-Fluorodeoxyuridine monophosphate + ADP  (cytosol)
   Genes: TK1 or TK2

11. R11892_cytosol (R11892_c), EC 2.7.4.14
   ATP + 5-Fluorodeoxyuridine monophosphate + H+ → ADP + 5-Fluorodeoxyuridine diphosphate  (cytosol)
   Genes: CMPK1 or CMPK2

12. R11895_cytosol (R11895_c), EC 2.7.4.6
   ATP + 5-Fluorodeoxyuridine diphosphate + H+ → ADP + 5-Fluorodeoxyuridine triphosphate  (cytosol)
   Genes: NME7 or NME5 or NME4 or NME6 or NME3 or NME2 or NME2P1 or NME1

13. R11893_cytosol (R11893_c), EC 1.17.4.1
   5-Fluorodeoxyuridine diphosphate + Thioredoxin disulfide + H2O + H+ → 5-Fluorouridine diphosphate + Thioredoxin  (cytosol)
   Genes: RRM2B or RRM1 or RRM2

14. R11894_cytosol (R11894_c), EC 2.7.4.6
   ATP + 5-Fluorouridine diphosphate + H+ → ADP + 5-Fluorouridine triphosphate  (cytosol)
   Genes: NME7 or NME5 or NME4 or NME6 or NME3 or NME2 or NME2P1 or NME1

15. R08231_cytosol (R08231_c), EC 2.4.2.10
   5-FU + 5-Phospho-alpha-D-ribose 1-diphosphate + 2 H+ → 5-Fluorouridine monophosphate + Diphosphate  (cytosol)
   Genes: UMPS

16. R11891_cytosol (R11891_c), EC 2.7.4.14
   ATP + 5-Fluorouridine monophosphate + H+ → ADP + 5-Fluorouridine diphosphate  (cytosol)
   Genes: CMPK1 or CMPK2

17. R08229_cytosol (R08229_c), EC 2.4.2.3
   5-FU + alpha-D-Ribose 1-phosphate → 5-Fluorouridine + Orthophosphate  (cytosol)
   Genes: UPP1 or UPP2

18. R08232_cytosol (R08232_c), EC 2.7.1.48
   5-Fluorouridine + ATP + H+ → 5-Fluorouridine monophosphate + ADP  (cytosol)

19. R08248_cytosol (R08248_c), EC 2.3.1.5
   Acetyl-CoA + Isoniazid → CoA + N-Acetylisoniazid  (cytosol)
   Genes: NAT1 or AANAT or NAT2

20. R08249_cytosol (R08249_c), EC 3.1.1.1
   N-Acetylisoniazid + H2O → Acetylhydrazine + Isonicotinic acid  (cytosol)
   Genes: CES5A or CES1 or CES3 or CES4A or CES2

21. R08250_cytosol (R08250_c), EC 2.3.1.5
   Acetyl-CoA + Acetylhydrazine → CoA + N,N'-Diacetylhydrazine  (cytosol)
   Genes: NAT1 or AANAT or NAT2

22. R11904_cytosol (R11904_c)
   Acetylhydrazine + NADPH + H+ + Oxygen → Hepatotoxins + NADP+ + H2O  (cytosol)

23. R11905_cytosol (R11905_c), EC 2.5.1.18
   Hepatotoxins + Glutathione + R + H+ → R-S-Glutathione  (cytosol)
   Genes: GSTM5 or GSTA4 or GSTZ1 or GSTP1 or GSTK1 or GSTT1 or MGST3 or GSTM3 or GSTM2 or GSTM1 or MGST1 or GSTT2 or GSTA5 or GSTO2 or GSTA3 or GSTA1 or GSTT4 or MGST2 or GSTA2

24. R08227_extracellular (R08227_e), EC 3.5.2.2
   5,6-Dihydro-5-fluorouracil + H2O → alpha-Fluoro-beta-ureidopropionic acid  (extracellular space)
   Genes: DPYS

25. R08237_cytosol (R08237_c), EC 2.4.2.8
   6-Mercaptopurine + 5-Phospho-alpha-D-ribose 1-diphosphate + 2 H+ → 6-Thioinosine-5'-monophosphate + Diphosphate  (cytosol)
   Genes: HPRT1

26. R08240_cytosol (R08240_c), EC 1.1.1.205
   6-Thioinosine-5'-monophosphate + NAD+ + H2O → 6-Thioxanthine 5'-monophosphate + NADH + H+  (cytosol)
   Genes: IMPDH1 or IMPDH2

27. R08244_cytosol (R08244_c), EC 6.3.5.2
   6-Thioxanthine 5'-monophosphate + ATP + L-Glutamine + H2O → 6-Thioguanosine monophosphate + AMP + Diphosphate + L-Glutamate + 2 H+  (cytosol)
   Genes: GMPS

28. R08246_cytosol (R08246_c), EC 2.1.1.67
   6-Thioguanosine monophosphate + S-Adenosyl-L-methionine → 6-Methylthioguanosine monophosphate + S-Adenosyl-L-homocysteine + H+  (cytosol)
   Genes: TPMT

29. R08239_cytosol (R08239_c), EC 2.1.1.67
   6-Thioinosine-5'-monophosphate + S-Adenosyl-L-methionine → 6-Methylthiopurine 5'-monophosphate ribonucleotide + S-Adenosyl-L-homocysteine + H+  (cytosol)
   Genes: TPMT

30. R11891_mitochondria (R11891_m), EC 2.7.4.14
   ATP + 5-Fluorouridine monophosphate + H+ → ADP + 5-Fluorouridine diphosphate  (mitochondrion)
   Genes: CMPK2

31. R11906_cytosol (R11906_c), EC 1.11.1.21
   2 Isoniazid + Hydrogen peroxide → 2 Isonicotinoyl radical + 2 Diimine + 2 H2O  (cytosol)

32. R11896_extracellular (R11896_e), EC 3.6.1.23
   5-Fluorodeoxyuridine triphosphate + H2O → 5-Fluorodeoxyuridine monophosphate + Diphosphate + 3 H+  (extracellular space)
   Genes: DUT

33. R11896_mitochondria (R11896_m), EC 3.6.1.23
   5-Fluorodeoxyuridine triphosphate + H2O → 5-Fluorodeoxyuridine monophosphate + Diphosphate + 3 H+  (mitochondrion)
   Genes: DUT

34. R11892_mitochondria (R11892_m), EC 2.7.4.14
   ATP + 5-Fluorodeoxyuridine monophosphate + H+ → ADP + 5-Fluorodeoxyuridine diphosphate  (mitochondrion)
   Genes: CMPK2

35. R11896_nucleus (R11896_n), EC 3.6.1.23
   5-Fluorodeoxyuridine triphosphate + H2O → 5-Fluorodeoxyuridine monophosphate + Diphosphate + 3 H+  (nucleus)
   Genes: DUT

36. R11892_nucleus (R11892_n), EC 2.7.4.14
   ATP + 5-Fluorodeoxyuridine monophosphate + H+ → ADP + 5-Fluorodeoxyuridine diphosphate  (nucleus)
   Genes: CMPK2

37. R08235_cytosol (R08235_c), EC 1.17.1.4
   6-Mercaptopurine + H2O + 1.5 Oxygen → 6-Thiourate + Hydrogen peroxide  (cytosol)
   Genes: XDH

38. R08235_peroxisome (R08235_x), EC 1.17.1.4
   6-Mercaptopurine + H2O + 1.5 Oxygen → 6-Thiourate + Hydrogen peroxide  (compartment x)
   Genes: XDH

39. R08235_extracellular (R08235_e), EC 1.17.1.4
   6-Mercaptopurine + H2O + 1.5 Oxygen → 6-Thiourate + Hydrogen peroxide  (extracellular space)
   Genes: XDH

40. R08245_cytosol (R08245_c), EC 2.4.2.8
   Thioguanine + 5-Phospho-alpha-D-ribose 1-diphosphate + 2 H+ → 6-Thioguanosine monophosphate + Diphosphate  (cytosol)
   Genes: HPRT1

41. R08255_cytosol (R08255_c), EC 3.1.1.1
   Irinotecan + H2O → SN-38 + 1,4'-Bipiperidine-1'-carboxylic acid  (cytosol)
   Genes: CES5A or CES1 or CES3 or CES4A or CES2 or ESD

42. R08259_cytosol (R08259_c), EC 2.4.1.17
   SN-38 + UDP-glucuronate → SN38 glucuronide + UDP  (cytosol)
   Genes: UGT2B11 or UGT1A8 or UGT1A4

43. R08260_cytosol (R08260_c), EC 3.2.1.31
   SN38 glucuronide + H2O → SN-38 + D-Glucuronate + H+  (cytosol)
   Genes: HS or GUSB or KL

44. R08231_nucleus (R08231_n), EC 2.4.2.10
   5-FU + 5-Phospho-alpha-D-ribose 1-diphosphate + 2 H+ → 5-Fluorouridine monophosphate + Diphosphate  (nucleus)
   Genes: UMPS

45. R11891_nucleus (R11891_n), EC 2.7.4.14
   ATP + 5-Fluorouridine monophosphate + H+ → ADP + 5-Fluorouridine diphosphate  (nucleus)
   Genes: CMPK2

46. R08258_cytosol (R08258_c), EC 3.1.1.1
   NPC + H2O → SN-38 + 4-Amino-1-piperidinecarboxylic acid  (cytosol)
   Genes: CES5A or CES1 or CES3 or CES4A or CES2 or ESD

47. R08243_cytosol (R08243_c), EC 3.6.1.66
   6-Mercaptopurine ribonucleoside triphosphate + H2O → 6-Thioinosine-5'-monophosphate + Diphosphate + 3 H+  (cytosol)

48. R08225_cytosol (R08225_c)
   1.5 Tegafur + [Reduced NADPH---hemoprotein reductase] + 1.5 Oxygen → 1.5 5-FU + 1.5 Succinic aldehyde + [Oxidized NADPH---hemoprotein reductase] + 1.5 H2O  (cytosol)

49. R08251_cytosol (R08251_c), EC 3.1.1.1
   Isoniazid + H2O → Isonicotinic acid + Hydrazine  (cytosol)
   Genes: CES5A or CES1 or CES3 or CES4A or CES2

50. R11902_cytosol (R11902_c), EC 2.3.1.5
   Acetyl-CoA + Hydrazine → CoA + Acetylhydrazine  (cytosol)
   Genes: NAT1 or AANAT or NAT2

51. R08229_nucleus (R08229_n), EC 2.4.2.3
   5-FU + alpha-D-Ribose 1-phosphate → 5-Fluorouridine + Orthophosphate  (nucleus)
   Genes: UPP1

52. R11905_nucleus (R11905_n), EC 2.5.1.18
   Hepatotoxins + Glutathione + R + H+ → R-S-Glutathione  (nucleus)
   Genes: MGST2 or GSTP1 or GSTM3 or MGST3 or GSTT2

53. R11905_mitochondria (R11905_m), EC 2.5.1.18
   Hepatotoxins + Glutathione + R + H+ → R-S-Glutathione  (mitochondrion)
   Genes: MGST1 or GSTP1 or GSTK1

54. R11905_extracellular (R11905_e), EC 2.5.1.18
   Hepatotoxins + Glutathione + R + H+ → R-S-Glutathione  (extracellular space)
   Genes: GSTA5 or GSTO2 or GSTA3 or GSTA1 or GSTP1 or GSTM3 or GSTK1 or GSTM2 or GSTA2 or GSTT1 or GSTT2

55. R11905_peroxisome (R11905_x), EC 2.5.1.18
   Hepatotoxins + Glutathione + R + H+ → R-S-Glutathione  (compartment x)
   Genes: MGST1 or GSTK1

56. R11905_endoplasmic reticulum (R11905_r), EC 2.5.1.18
   Hepatotoxins + Glutathione + R + H+ → R-S-Glutathione  (endoplasmic reticulum)
   Genes: MGST3 or MGST1 or MGST2